Diel_AraGEM_completed (LucianaMartins26/DielModels): Reactions with no subsystem (part 7 of 17)
Organism: Arabidopsis thaliana
2917 reactions and 1378 genes.

1036. CYP98A8 (cytochrome P450, family 98, subfamily A, polypeptide 8); oxygen binding (R07826_c_Day)
   4-Coumarate Day → 3,4-Dihydroxy-trans-cinnamate Day  (cytosol Day)
   Genes: CYP98A8 or CYP98A9 or CYP98A3

1037. 4-hydroxyphenylpyruvate dioxygenase (HPD) (R01372_c_Day)
   Oxygen_c Day + Phenylpyruvate Day → 2-Hydroxyphenylacetate Day + CO2_c Day  (cytosol Day)
   Genes: PDS1

1038. homogentisate 1,2-dioxygenase (R02519_c_Day)
   Homogentisate Day + Oxygen_c Day → 4-Maleylacetoacetate Day  (cytosol Day)

1039. catalase 3 (SEN2) (R02670_c_Day)
   2 3-Hydroxyanthranilate Day + 2 Oxygen_c Day → Cinnavalininate Day + 2 H2O2 Day  (cytosol Day)
   Genes: CAT3 or CAT1 or CAT2

1040. coproporphyrinogen III oxidase, putative / coproporphyrinogenase, putative / coprogen oxidase, putative (R03220_c_Day)
   Coproporphyrinogen III Day + Oxygen_c Day → 2 CO2_c Day + 2 H2O_c Day + Protoporphyrinogen IX Day  (cytosol Day)
   Genes: LIN2

1041. protoporphyrinogen oxidase (PPOX) (R03222_c_Day)
   3 Oxygen_c Day + 2 Protoporphyrinogen IX Day → 6 H2O_c Day + 2 Protoporphyrin Day  (cytosol Day)
   Genes: PPOX or HEMG2

1042. ferrochelatase II (R00310_c_Day)
   Fe2+ Day + Protoporphyrin Day → 2 H+_c Day + Heme Day  (cytosol Day)
   Genes: FC1

1043. COX10 (CYTOCHROME C OXIDASE 10); prenyltransferase (R07411_c_Day)
   Heme Day → Heme O Day  (cytosol Day)
   Genes: COX10

1044. COX15 (CYTOCHROME C OXIDASE 15)  [SP:Q9FKT8_ARATH] (R07412_c_Day)
   Heme O Day → Heme A Day  (cytosol Day)
   Genes: COX15

1045. copper amine oxidase, putative (R04027_c_Day)
   N-Methylputrescine Day + Oxygen_c Day → 1-Methylpyrrolinium Day + H2O2 Day + NH3_c Day  (cytosol Day)
   Genes: AT2G42490 or AT3G43670 or AO1

1046. monooxygenase family protein (R04982_c_Day)
   2-Hexaprenyl-6-methoxyphenol Day + Oxygen_c Day → 2-Hexaprenyl-6-methoxy-1,4-benzoquinone Day + H2O_c Day  (cytosol Day)
   Genes: CYP98A8 or CYP98A9 or CYP98A3 or AT3G24200 or DWF4 or BETA-OHASE 1 or BETA-OHASE 2

1047. UbiE/COQ5 methyltransferase family (R04983_c_Day)
   2-Hexaprenyl-6-methoxy-1,4-benzoquinone Day + S-Adenosyl-L-methionine Day → 2-Hexaprenyl-3-methyl-6-methoxy-1,4-benzoquinone Day + S-Adenosyl-L-homocysteine Day  (cytosol Day)
   Genes: AT1G50000 or PRMT1A or DIM1A or AT3G13180 or PRMT6 or AT3G27180 or PRMT7 or PRMT11 or AT5G57300 or DIM1B

1048. omega-3 fatty acid desaturase, chloroplast (FAD7) (FADD) (R05492_c_Day)
   1,1,1-Trichloro-2,2-bis(4-chlorophenyl)ethane Day + Oxygen_c Day → cis-2,3-Dihydrodiol 1,1,1-Trichloro-2,2-bis(4'-chlorophenyl)ethane Day  (cytosol Day)
   Genes: PDS3

1049. 3-oxoacyl-[acyl-carrier-protein] synthase III, chloroplast / beta-ketoacyl-ACP synthase III / 3-ketoacyl-acyl carrier protein synthase III (KAS III) (R04726_c_Day)
   Dodecanoyl-[acyl-carrier protein] Day + Malonyl-[acyl-carrier protein] Day → 3-Oxotetradecanoyl-[acp] Day + CO2_c Day  (cytosol Day)
   Genes: KAS III or AT2G04540

1050. 3-oxoacyl-[acyl-carrier-protein] synthase III, chloroplast / beta-ketoacyl-ACP synthase III / 3-ketoacyl-acyl carrier protein synthase III (KAS III) (R04952_c_Day)
   Butyryl-[acp] Day + Malonyl-[acyl-carrier protein] Day → 3-Oxohexanoyl-[acp] Day + CO2_c Day  (cytosol Day)
   Genes: KAS III or AT2G04540

1051. 3-oxoacyl-[acyl-carrier-protein] synthase III, chloroplast / beta-ketoacyl-ACP synthase III / 3-ketoacyl-acyl carrier protein synthase III (KAS III) (R04957_c_Day)
   Hexanoyl-[acp] Day + Malonyl-[acyl-carrier protein] Day → 3-Oxooctanoyl-[acp] Day + CO2_c Day  (cytosol Day)
   Genes: KAS III or AT2G04540

1052. 3-oxoacyl-[acyl-carrier-protein] synthase III, chloroplast / beta-ketoacyl-ACP synthase III / 3-ketoacyl-acyl carrier protein synthase III (KAS III) (R04960_c_Day)
   Malonyl-[acyl-carrier protein] Day + Octanoyl-[acp] Day → 3-Oxodecanoyl-[acp] Day + CO2_c Day  (cytosol Day)
   Genes: KAS III or AT2G04540

1053. 3-oxoacyl-[acyl-carrier-protein] synthase III, chloroplast / beta-ketoacyl-ACP synthase III / 3-ketoacyl-acyl carrier protein synthase III (KAS III) (R04963_c_Day)
   Decanoyl-[acp] Day + Malonyl-[acyl-carrier protein] Day → 3-Oxododecanoyl-[acp] Day + CO2_c Day  (cytosol Day)
   Genes: KAS III or AT2G04540

1054. 3-oxoacyl-[acyl-carrier-protein] synthase III, chloroplast / beta-ketoacyl-ACP synthase III / 3-ketoacyl-acyl carrier protein synthase III (KAS III) (R04968_c_Day)
   Malonyl-[acyl-carrier protein] Day + Tetradecanoyl-[acp] Day → 3-Oxohexadecanoyl-[acp] Day + CO2_c Day  (cytosol Day)
   Genes: KAS III or AT2G04540

1055. FAB1 (FATTY ACID BIOSYNTHESIS 1); fatty-acid synthase (R07762_c_Day)
   Hexadecanoyl-[acp] Day + Malonyl-[acyl-carrier protein] Day → 3-Oxostearoyl-[acp] Day + CO2_c Day  (cytosol Day)
   Genes: FAB1 or AT2G04540

1056. chalcone and stilbene synthase family protein (R06568_c_Day)
   p-Coumaroyl-CoA Day → Isoliquiritigenin Day  (cytosol Day)
   Genes: AT1G74470 or AT1G75280 or CER10 or PRR2

1057. chalcone-flavanone isomerase / chalcone isomerase (CHI) (R06556_c_Day)
   Isoliquiritigenin Day ⇌ Liquiritigenin Day  (cytosol Day)
   Genes: TT5 or AT5G66220

1058. CYP98A8 (cytochrome P450, family 98, subfamily A, polypeptide 8); oxygen binding (R07436_c_Day)
   p-Coumaroyl-CoA Day → Caffeoyl-CoA Day  (cytosol Day)
   Genes: CYP98A8 or CYP98A9 or CYP98A3

1059. isoleucyl-tRNA synthetase, putative / isoleucine--tRNA ligase, putative (R03656_c_Day)
   ATP_c Day + L-Isoleucine Day + tRNA(Ile)_c Day → AMP_c Day + L-Isoleucyl-tRNA(Ile)_c Day + Pyrophosphate_c Day  (cytosol Day)
   Genes: AT4G10320

1060. glycosyl transferase family 28 protein (R05032_c_Day)
   UDP-N-acetyl-D-glucosamine Day + Undecaprenyl-diphospho-N-acetylmuramoyl-L-alanyl-D-glutamyl-meso-2,6-diaminopimeloyl-D-alanyl-D-alanine Day → UDP Day + Undecaprenyl-diphospho-N-acetylmuramoyl-(N-acetylglucosamine)-L-alanyl-D-glutamyl-meso-2,6-diaminopimeloyl-D-alanyl-D-alanine Day  (cytosol Day)
   Genes: AT1G73740

1061. ethanolamine-phosphate cytidylyltransferase, putative / phosphorylethanolamine transferase, putative / CTP:phosphoethanolamine cytidylyltransferase, putative (R04247_c_Day)
   CTP_c Day + (2-Aminoethyl)phosphonate Day → CMP-2-aminoethylphosphonate Day + Pyrophosphate_c Day  (cytosol Day)
   Genes: PECT1

1062. aminoalcoholphosphotransferase (AAPT1) (R04920_c_Day)
   CMP-2-aminoethylphosphonate Day + Diacylglycerol Day → CMP Day + Diacylglyceryl-2-aminoethylphosphonate Day  (cytosol Day)
   Genes: AAPT1

1063. chorismate mutase, putative (R01715_c_Day)
   Chorismate Day ⇌ Prephenate Day  (cytosol Day)
   Genes: CM3 or CM1 or CM2

1064. Prephenate hydro-lyase (decarboxylating) (R01373N_c_Day)
   Prephenate Day → CO2_c Day + H2O_c Day + Phenylpyruvate Day  (cytosol Day)

1065. isochorismate synthase 1 (ICS1) / isochorismate mutase (R01717_c_Day)
   Chorismate Day ⇌ Isochorismate Day  (cytosol Day)

1066. aminodeoxychorismate synthase (R01716_c_Day)
   Chorismate Day + L-Glutamine_c Day → 4-Amino-4-deoxychorismate Day + L-Glutamate_c Day  (cytosol Day)
   Genes: emb1997

1067. aminodeoxychorismate lyase (R05553_c_Day)
   4-Amino-4-deoxychorismate Day → 4-Aminobenzoate Day + Pyruvate_c Day  (cytosol Day)
   Genes: ADCL

1068. R03066_c_Day
   2-Amino-7,8-dihydro-4-hydroxy-6-(diphosphooxymethyl)pteridine Day + 4-Aminobenzoate Day → Dihydropteroate Day + Pyrophosphate_c Day  (cytosol Day)

1069. riboflavin kinase/FAD synthetase family protein (R00549_c_Day)
   ATP_c Day + Riboflavin_c Day → ADP_c Day + FMN Day  (cytosol Day)
   Genes: FMN/FHY

1070. pantoate-beta-alanine ligase (R02473_c_Day)
   ATP_c Day + (R)-Pantoate Day + beta-Alanine Day → AMP_c Day + Pantothenate Day + Pyrophosphate_c Day  (cytosol Day)
   Genes: PANC

1071. uridine 5'-monophosphate synthase / UMP synthase (PYRE-F) (UMPS) (R08231_c_Day)
   5-FU Day + 5-Phospho-alpha-D-ribose 1-diphosphate Day → 5-Fluorouridine monophosphate Day + Pyrophosphate_c Day  (cytosol Day)
   Genes: AT3G54470

1072. phosphoribosyltransferase family protein (R08237_c_Day)
   5-Phospho-alpha-D-ribose 1-diphosphate Day + 6-Mercaptopurin Day → 6-Thioinosine 5'-monophosphate Day + Pyrophosphate_c Day  (cytosol Day)
   Genes: HGPT

1073. phosphoribosyltransferase family protein (R08238_c_Day)
   5-Phospho-alpha-D-ribose 1-diphosphate Day + 6-Methylmercaptopurine Day → 6-Methylthiopurine 5'-monophosphate ribonucleotide Day + Pyrophosphate_c Day  (cytosol Day)
   Genes: HGPT

1074. phosphoribosyltransferase family protein (R08245_c_Day)
   5-Phospho-alpha-D-ribose 1-diphosphate Day + Thioguanine Day → 6-Thioguanosine monophosphate Day + Pyrophosphate_c Day  (cytosol Day)
   Genes: HGPT

1075. pyruvate dehydrogenase E1 component alpha subunit, chloroplast (R03270_c_Day)
   2-(alpha-Hydroxyethyl)thiamine diphosphate Day + Lipoamide Day → S-Acetyldihydrolipoamide Day + Thiamin diphosphate_c Day  (cytosol Day)
   Genes: PDH-E1 ALPHA or IAR4 or PDH-E1 BETA or E1 ALPHA or AT2G34590 or MAB1

1076. ketol-acid reductoisomerase (R05069_c_Day)
   (S)-2-Aceto-2-hydroxybutanoate Day ⇌ (R)-3-Hydroxy-3-methyl-2-oxopentanoate Day  (cytosol Day)

1077. dehydrodolichyl diphosphate synthase / DEDOL-PP synthase (DPS) (R06447_c_Day)
   7 Isopentenyl diphosphate Day + trans,trans,cis-Geranylgeranyl diphosphate Day → 7 Pyrophosphate_c Day + di-trans,poly-cis-Undecaprenyl diphosphate Day  (cytosol Day)
   Genes: CPT or cPT4

1078. UDP-glucose 4-epimerase / UDP-galactose 4-epimerase / Galactowaldenase (R00291_c_Day)
   UDP-glucose Day ⇌ UDP-D-galactose Day  (cytosol Day)
   Genes: UGE1 or MUR4 or UGE3 or RHD1 or MEE25 or UGE2

1079. xyloglucan fucosyltransferase, putative (FUT7) (R04377_c_Day)
   3-D-Glucosyl-1,2-diacylglycerol Day + UDP-glucose Day → Diglucosyl-diacylglycerol Day + UDP Day  (cytosol Day)
   Genes: CALS1 or AT1G11880 or AT1G14070 or FUT6 or EBS3 or EBS1 or FUT13 or AT1G78800 or FUT2 or CALS5 or FUT10 or FUT5 or LEW3 or AT2G44660 or GAUT9 or QUA1 or SQD2 or ALG10 or AT5G14850 or PNT1 or AT5G38460

1080. UDP-sulfoquinovose synthase / sulfite:UDP-glucose sulfotransferase / sulfolipid biosynthesis protein (SQD1) (R05775_c_Day)
   HSO3- Day + UDP-glucose Day → H2O_c Day + UDP-6-sulfoquinovose Day  (cytosol Day)
   Genes: SQD1

1081. UDP-sulfoquinovose:DAG sulfoquinovosyltransferase (sulfolipid synthase) (SQD2) (R06867_c_Day)
   Diacylglycerol Day + UDP-6-sulfoquinovose Day → Sulfoquinovosyldiacylglycerol Day + UDP Day  (cytosol Day)
   Genes: CALS1 or AT1G11880 or AT1G14070 or FUT6 or EBS3 or EBS1 or FUT13 or AT1G78800 or FUT2 or CALS5 or FUT10 or FUT5 or LEW3 or AT2G44660 or GAUT9 or QUA1 or SQD2 or ALG10 or AT5G14850 or PNT1 or AT5G38460

1082. UDP-glucoronosyl/UDP-glucosyl transferase family protein (R06534_c_Day)
   Pelargonidin Day + UDP-glucose Day → Pelargonidin 3-O-glucoside Day + UDP Day  (cytosol Day)

1083. UDP-glucoronosyl/UDP-glucosyl transferase family protein  [SP:sp:UGAGT_ARATH] (R07874_c_Day)
   Pelargonidin 3-O-glucoside Day + UDP-glucose Day → Pelargonin Day + UDP Day  (cytosol Day)
   Genes: AT4G14090

1084. UDP-glucoronosyl/UDP-glucosyl transferase family protein (R06611_c_Day)
   Kaempferol Day + UDP-glucose Day → Kaempferol 3-O-glucoside Day + UDP Day  (cytosol Day)
   Genes: UGT78D2

1085. cellulose synthase (R02889_c_Day)
   UDP-glucose Day → Cellulose_c Day + UDP Day  (cytosol Day)
   Genes: CESA9 or CESA10 or IRX1 or CESA1 or CESA2 or CEV1 or CESA5 or IRX3 or CESA4 or CESA6

1086. UGT76C2 (UDP-glucosyl transferase 76C2); UDP-glycosyltransferase/ transferase, transferring glycosyl groups  [SP:sp:CNGT2_ARATH] (R08075_c_Day)
   UDP-glucose Day + Zeatin Day → UDP Day + trans-Zeatin-7-beta-D-glucoside Day  (cytosol Day)
   Genes: UGT76C2 or UGT76C1

1087. ATUGT85A1/UGT85A1 (UDP-GLUCOSYL TRANSFERASE 85A1); UDP-glycosyltransferase/ glucuronosyltransferase/ transferase, transferring glycosyl groups / transferase, transferring hexosyl groups  [SP:sp:COGT2_ARATH] (R08076_c_Day)
   Dihydrozeatin Day + UDP-glucose Day → Dihydrozeatin-O-glucoside Day + UDP Day  (cytosol Day)
   Genes: UGT85A1 or UGT73C1 or DOGT1

1088. N-acetylglucosamine-phosphate mutase (R02086_c_Day)
   N-Acetyl-D-glucosamine 6-phosphate Day ⇌ N-Acetyl-D-glucosamine 1-phosphate Day  (cytosol Day)
   Genes: DRT101

1089. DRT101 (DNA-DAMAGE-REPAIR/TOLERATION 101); intramolecular transferase, phosphotransferases (R08193_c_Day)
   N-Acetyl-D-glucosamine 6-phosphate Day ⇌ N-Acetyl-alpha-D-glucosamine 1-phosphate Day  (cytosol Day)
   Genes: DRT101

1090. R00513_c_Day
   ATP_c Day + Cytidine Day → ADP_c Day + CMP Day  (cytosol Day)

1091. R00516_c_Day
   Cytidine Day + UTP_c Day → CMP Day + UDP Day  (cytosol Day)

1092. R00962_c_Day
   Cytidine Day + ITP Day → CMP Day + IDP Day  (cytosol Day)

1093. R01548_c_Day
   Cytidine Day + dATP_c Day → CMP Day + dADP Day  (cytosol Day)

1094. R02091_c_Day
   Cytidine Day + dGTP_c Day → CMP Day + dGDP Day  (cytosol Day)

1095. R02096_c_Day
   Cytidine Day + dTTP_c Day → CMP Day + dTDP Day  (cytosol Day)

1096. R02371_c_Day
   Cytidine Day + dCTP_c Day → CMP Day + dCDP Day  (cytosol Day)

1097. R02372_c_Day
   Cytidine Day + dUTP Day → CMP Day + dUDP Day  (cytosol Day)

1098. peptidase M1 family protein (R04951_c_Day)
   R-S-Alanylglycine Day → Glycine_c Day + R-S-Alanine Day  (cytosol Day)
   Genes: LAP1 or AT4G30910 or LAP2

1099. glucose-6-phosphate isomerase, cytosolic (GPI) (phosphoglucose isomerase) (PGI) (phosphohexose isomerase) (PHI) (sp|P34795) (R02739_c_Day)
   alpha-D-Glucose 6-phosphate_c Day ⇌ beta-D-Glucose 6-phosphate Day  (cytosol Day)

1100. arginine decarboxylase 1 (SPE1) (ARGDC) (R00566_c_Day)
   L-Arginine Day → Agmatine Day + CO2_c Day  (cytosol Day)
   Genes: ADC1 or ADC2

1101. ribonucleoside-diphosphate reductase small chain, putative / ribonucleotide reductase, putative (R02019_c_Day)
   GDP Day + Thioredoxin Day → H2O_c Day + Oxidized thioredoxin Day + dGDP Day  (cytosol Day)
   Genes: RNR1 or RNR2A or TSO2

1102. phosphoadenosine phosphosulfate reductase (R02021_c_Day)
   3'-Phosphoadenylyl sulfate Day + Thioredoxin Day → Adenosine 3',5'-bisphosphate Day + Oxidized thioredoxin Day + Sulfite Day  (cytosol Day)

1103. glutamate decarboxylase 2 (GAD 2) (R00489_c_Day)
   L-Aspartate_c Day → CO2_c Day + beta-Alanine Day  (cytosol Day)

1104. aspartate carabmoyltransferase, chloroplast / aspartate transcarbamylase / ATCase (PYRB) (R01397_c_Day)
   Carbamoyl phosphate Day + L-Aspartate_c Day → N-Carbamoyl-L-aspartate Day + Orthophosphate_c Day  (cytosol Day)
   Genes: PYRB

1105. aspartyl-tRNA synthetase, putative / aspartate--tRNA ligase, putative (R03647_c_Day)
   ATP_c Day + L-Aspartate_c Day + tRNA(Asn)_c Day → AMP_c Day + L-Aspartyl-tRNA(Asn)_c Day + Pyrophosphate_c Day  (cytosol Day)

1106. aspartyl-tRNA synthetase, putative / aspartate--tRNA ligase, putative (R05577_c_Day)
   ATP_c Day + L-Aspartate_c Day + tRNA(Asp) Day → AMP_c Day + L-Aspartyl-tRNA(Asp) Day + Pyrophosphate_c Day  (cytosol Day)

1107. riboflavin biosynthesis protein, putative (R07281_c_Day)
   D-Ribulose 5-phosphate Day → 3,4-Dihydroxy-2-butanone 4-phosphate Day + Formate Day  (cytosol Day)
   Genes: RIBA2 or RIBA3

1108. R04457_c_Day
   3,4-Dihydroxy-2-butanone 4-phosphate Day → 6,7-Dimethyl-8-(1-D-ribityl)lumazine Day + 2 H2O_c Day + Orthophosphate_c Day  (cytosol Day)
   Genes: COS1

1109. lumazine-binding family protein (R00066_c_Day)
   2 6,7-Dimethyl-8-(1-D-ribityl)lumazine Day → Riboflavin_c Day  (cytosol Day)
   Genes: AT2G20690

1110. non enzymatic reaction (RN01_c_Day)
   L-Glutamate 5-semialdehyde Day ⇌ (S)-1-Pyrroline-5-carboxylate Day  (cytosol Day)
   Genes: NF

1111. 3-oxo-5-alpha-steroid 4-dehydrogenase, putative / steroid 5-alpha-reductase, putative (R04547_c_Day)
   3alpha,7alpha-Dihydroxy-5beta-cholestanoyl-CoA Day + FAD Day → 3alpha,7alpha-Dihydroxy-5beta-cholest-24-enoyl-CoA Day + FADH2 Day  (cytosol Day)
   Genes: DET2

1112. 3-oxo-5-alpha-steroid 4-dehydrogenase, putative / steroid 5-alpha-reductase, putative (R04592_c_Day)
   3alpha,7alpha,12alpha-Trihydroxy-5beta-cholestanoyl-CoA Day + FAD Day → 3alpha,7alpha,12alpha-Trihydroxy-5beta-cholest-24-enoyl-CoA Day + FADH2 Day  (cytosol Day)
   Genes: DET2

1113. ACX3 (ACYL-COA OXIDASE 3); acyl-CoA oxidase (R07934_c_Day)
   FAD Day + (6Z,9Z,12Z,15Z,18Z,21Z)-Tetracosahexaenoyl-CoA Day → FADH2 Day + (2E,6Z,9Z,12Z,15Z,18Z,21Z)-Tetracosahepta-2,6,9,12,15,18,21-enoyl-CoA Day  (cytosol Day)
   Genes: ACX3 or ACX6 or ACX5 or ACX4 or ACX1 or ACX2

1114. ACX3 (ACYL-COA OXIDASE 3); acyl-CoA oxidase (R07950_c_Day)
   FAD Day + (6Z,9Z,12Z,15Z,18Z)-Tetracosapentaenoyl-CoA Day → FADH2 Day + (2E,6Z,9Z,12Z,15Z,18Z)-Tetracosahexa-2,6,9,12,15,18-enoyl-CoA Day  (cytosol Day)
   Genes: ACX3 or ACX6 or ACX5 or ACX4 or ACX1 or ACX2

1115. xyloglucan fucosyltransferase, putative (FUT7) (R00890_c_Day)
   GDP-mannose Day → GDP Day  (cytosol Day)
   Genes: CALS1 or AT1G11880 or AT1G14070 or FUT6 or EBS3 or EBS1 or FUT13 or AT1G78800 or FUT2 or CALS5 or FUT10 or FUT5 or LEW3 or AT2G44660 or GAUT9 or QUA1 or SQD2 or ALG10 or AT5G14850 or PNT1 or AT5G38460

1116. GME (GDP-D-MANNOSE 3',5'-EPIMERASE), GDP-mannose 3,5-epimerase, NAD binding , catalytic (R00889_c_Day)
   GDP-mannose Day ⇌ GDP-L-galactose Day  (cytosol Day)
   Genes: GME

1117. GME (GDP-D-MANNOSE 3',5'-EPIMERASE); GDP-mannose 3,5-epimerase/ NAD binding / catalytic (R07673_c_Day)
   GDP-L-gulose Day ⇌ GDP-L-galactose Day  (cytosol Day)
   Genes: GME

1118. GME (GDP-D-MANNOSE 3',5'-EPIMERASE); GDP-mannose 3,5-epimerase/ NAD binding / catalytic (R07672_c_Day)
   GDP-mannose Day ⇌ GDP-L-gulose Day  (cytosol Day)
   Genes: GME

1119. adenosylmethionine decarboxylase family protein (R00178_c_Day)
   S-Adenosyl-L-methionine Day → CO2_c Day + S-Adenosylmethioninamine Day  (cytosol Day)
   Genes: SAMDC or AT3G25570 or AT5G15950 or BUD2

1120. spermidine synthase 1 (SPDSYN1) / putrescine aminopropyltransferase 1 (R01920_c_Day)
   Putrescine Day + S-Adenosylmethioninamine Day → 5'-Methylthioadenosine Day + Spermidine Day  (cytosol Day)
   Genes: SPDS1 or SPDS2

1121. spermidine synthase 1 (SPDSYN1) / putrescine aminopropyltransferase 1 (R02869_c_Day)
   S-Adenosylmethioninamine Day + Spermidine Day ⇌ 5'-Methylthioadenosine Day + Spermine Day  (cytosol Day)

1122. SPDS1 (SPERMIDINE SYNTHASE 1) (R08359_c_Day)
   Cadaverine Day + S-Adenosylmethioninamine Day → 5'-Methylthioadenosine Day + Aminopropylcadaverine Day  (cytosol Day)
   Genes: SPDS1 or SPDS2

1123. 1-aminocyclopropane-1-carboxylate synthase 2 / ACC synthase 2 (ACS2) (ACC1) (R00179_c_Day)
   S-Adenosyl-L-methionine Day → 1-Aminocyclopropane-1-carboxylate Day + 5'-Methylthioadenosine Day  (cytosol Day)
   Genes: ACS4 or ACS9 or ACS1 or ACS8 or ACS5

1124. hexaprenyldihydroxybenzoate methyltransferase (R02175_c_Day)
   2-Hexaprenyl-3-methyl-5-hydroxy-6-methoxy-1,4-benzoquinone Day + S-Adenosyl-L-methionine Day → S-Adenosyl-L-homocysteine Day + Ubiquinone_c Day  (cytosol Day)

1125. urophorphyrin III methylase (gb|AAB92676.1) (R03194_c_Day)
   2 S-Adenosyl-L-methionine Day + Uroporphyrinogen III Day → Precorrin 2 Day + 2 S-Adenosyl-L-homocysteine Day  (cytosol Day)
   Genes: UPM1

1126. protein arginine N-methyltransferase family protein (R03943_c_Day)
   N-Methyltyramine Day + S-Adenosyl-L-methionine Day → Hordenine Day + S-Adenosyl-L-homocysteine Day  (cytosol Day)
   Genes: AT1G50000 or PRMT1A or DIM1A or AT3G13180 or PRMT6 or AT3G27180 or PRMT7 or PRMT11 or AT5G57300 or DIM1B

1127. magnesium-protoporphyrin O-methyltransferase, putative / magnesium-protoporphyrin IX methyltransferase, putative (R04237_c_Day)
   Magnesium protoporphyrin Day + S-Adenosyl-L-methionine Day → Magnesium protoporphyrin monomethyl ester Day + S-Adenosyl-L-homocysteine Day  (cytosol Day)

1128. hexaprenyldihydroxybenzoate methyltransferase (R04711_c_Day)
   3-Hexaprenyl-4,5-dihydroxybenzoate Day + S-Adenosyl-L-methionine Day → 3-Hexaprenyl-4-hydroxy-5-methoxybenzoate Day + S-Adenosyl-L-homocysteine Day  (cytosol Day)

1129. protein arginine N-methyltransferase family protein (R04764_c_Day)
   2-Hydroxyestradiol-17beta Day + S-Adenosyl-L-methionine Day → 2-Methoxyestradiol-17beta Day + S-Adenosyl-L-homocysteine Day  (cytosol Day)
   Genes: AT1G50000 or PRMT1A or DIM1A or AT3G13180 or PRMT6 or AT3G27180 or PRMT7 or PRMT11 or AT5G57300 or DIM1B

1130. methionine S-methyltransferase (gb|AAD49574.1) (R04772_c_Day)
   S-Adenosyl-L-methionine Day + Selenomethionine Day → S-Adenosyl-L-homocysteine Day + Se-Methylselenomethionine Day  (cytosol Day)
   Genes: MMT

1131. DNA (cytosine-5-)-methyltransferase, putative (R04858_c_Day)
   DNA cytosine Day + S-Adenosyl-L-methionine Day → DNA 5-methylcytosine Day + S-Adenosyl-L-homocysteine Day  (cytosol Day)
   Genes: CMT3 or AT4G08990 or MEE57 or DMT2 or DNMT2 or MET1

1132. UbiE/COQ5 methyltransferase family protein (R04990_c_Day)
   2-Octaprenyl-6-methoxy-1,4-benzoquinone Day + S-Adenosyl-L-methionine Day → 2-Octaprenyl-3-methyl-6-methoxy-1,4-benzoquinone Day + S-Adenosyl-L-homocysteine Day  (cytosol Day)
   Genes: AT1G50000 or PRMT1A or DIM1A or AT3G13180 or PRMT6 or AT3G27180 or PRMT7 or PRMT11 or AT5G57300 or DIM1B

1133. tRNA synthetase class II (G, H, P and S) family protein (R03661_c_Day)
   ATP_c Day + L-Proline Day + tRNA(Pro)_c Day → AMP_c Day + L-Prolyl-tRNA(Pro)_c Day + Pyrophosphate_c Day  (cytosol Day)
   Genes: OVA6

1134. ATP:carbamate phosphotransferase (R01395_c_Day)
   ATP_c Day + Carbamate Day → ADP_c Day + Carbamoyl phosphate Day  (cytosol Day)

1135. biotin synthase (BioB) (BIO2) (R01078N_c_Day)
   Dethiobiotin Day → Biotin_c Day  (cytosol Day)

1136. Dethiobiotin:sulfur sulfurtransferase (R01078_c_Day)
   Dethiobiotin Day + 2 S-Adenosyl-L-methionine Day → 2 5'-Deoxyadenosine Day + Biotin_c Day + 2 L-Methionine Day  (cytosol Day)
   Genes: BIO2

1137. pfkB type carbohydrate kinase protein family (R00174_c_Day)
   ATP_c Day + Pyridoxal Day → ADP_c Day + Pyridoxal phosphate Day  (cytosol Day)
   Genes: SOS4

1138. thiamin pyrophosphokinase, putative (R00619_c_Day)
   ATP_c Day + Thiamin_c Day → AMP_c Day + Thiamin diphosphate_c Day  (cytosol Day)

1139. mevalonate diphosphate decarboxylase (MVD1) (R01121_c_Day)
   ATP_c Day + (R)-5-Diphosphomevalonate Day → ADP_c Day + CO2_c Day + Isopentenyl diphosphate Day + Orthophosphate_c Day  (cytosol Day)
   Genes: MVD1 or AT3G54250

1140. isopentenyl-diphosphate delta-isomerase II / isopentenyl diphosphate:dimethylallyl diphosphate isomerase II (IPP2) (R01123_c_Day)
   Isopentenyl diphosphate Day ⇌ Dimethylallyl diphosphate Day  (cytosol Day)
   Genes: IPP2 or IPP1

1141. geranylgeranyl pyrophosphate synthase, putative / GGPP synthetase, putative / farnesyltranstransferase, putative (R01658_c_Day)
   Dimethylallyl diphosphate Day + Isopentenyl diphosphate Day → Geranyl diphosphate Day + Pyrophosphate_c Day  (cytosol Day)
   Genes: GGPS2 or GGPS1

1142. geranylgeranyl pyrophosphate synthase, putative / GGPP synthetase, putative / farnesyltranstransferase, putative (R02003_c_Day)
   Geranyl diphosphate Day + Isopentenyl diphosphate Day → Pyrophosphate_c Day + trans,trans-Farnesyl diphosphate Day  (cytosol Day)
   Genes: GGPS2 or GGPS1

1143. farnesyl-diphosphate farnesyltransferase 1 / squalene synthase 1 (SQS1) (R00702_c_Day)
   2 trans,trans-Farnesyl diphosphate Day → H+_c Day + Presqualene diphosphate Day + Pyrophosphate_c Day  (cytosol Day)
   Genes: SQS1 or SQS2

1144. geranylgeranyl pyrophosphate synthase, putative / GGPP synthetase, putative / farnesyltranstransferase, putative (R02061_c_Day)
   Isopentenyl diphosphate Day + trans,trans-Farnesyl diphosphate Day → Geranylgeranyl diphosphate Day + Pyrophosphate_c Day  (cytosol Day)
   Genes: GGPS2 or GGPS1

1145. copalyl diphosphate synthase / CPS / ent-kaurene synthetase A (GA1) (R02068_c_Day)
   Geranylgeranyl diphosphate Day → ent-Copalyl diphosphate Day  (cytosol Day)
   Genes: GA1

1146. ent-kaurene synthase / ent-kaurene synthetase B (KS) (GA2) (R05092_c_Day)
   ent-Copalyl diphosphate Day → Pyrophosphate_c Day + ent-Kaurene Day  (cytosol Day)
   Genes: GA2

1147. PSY (PHYTOENE SYNTHASE); geranylgeranyl-diphosphate geranylgeranyltransferase (R07916_c_Day)
   Geranylgeranyl diphosphate Day → Phytoene Day  (cytosol Day)
   Genes: PSY

1148. phytoene dehydrogenase, chloroplast / phytoene desaturase (PDS) (R04786_c_Day)
   Phytoene Day → Hydrogen Day + Phytofluene Day  (cytosol Day)
   Genes: PDS3

1149. phytoene dehydrogenase, chloroplast / phytoene desaturase (PDS) (R04787_c_Day)
   Phytofluene Day ⇌ zeta-Carotene Day  (cytosol Day)
   Genes: PDS3

1150. zeta-carotene desaturase (ZDS1) / carotene 7,8-desaturase (R04798_c_Day)
   zeta-Carotene Day → Hydrogen Day + Neurosporene Day  (cytosol Day)
   Genes: ZDS

1151. lycopene epsilon cyclase (R06960_c_Day)
   Neurosporene Day → alpha-Zeacarotene Day  (cytosol Day)
   Genes: CYP78A8 or CYP86A4 or CYP77B1 or CYP71A18 or CYP71B28 or CYP71B29 or CYP78A5 or CYP71A12 or CYP71A13 or LYC or CYP90D1 or CYP71B16 or CYP71B17 or CYP71B19 or CYP71B21 or CYP71B22 or CYP71B23 or CYP71B3 or CYP71B24 or CYP71B25 or CYP71B4 or CYP71B26 or CYP71B34 or CYP71B35 or CYP71B36 or PAD3 or BR6OX2 or CYP71B38 or BT2 or CYP76G1 or CYP71B5 or CYP71B30P or CYP71B31 or CYP94D2 or DES-1-LIKE or CYP71A19 or CYP71A20 or CYP705A2 or CYP705A3 or CYP82C4 or FAH1 or ROT3 or CYP81H1 or CYP81D5 or CYP81D4 or CYP81D3 or CYP81D2 or CYP81D8 or CYP81F3 or CYP81F4 or CYP91A2 or CYP84A4 or CYP77A9 or CYP77A4 or CPD or CYP78A7 or CYP86B1 or CYP71A15 or CYP71A14 or CYP71B11 or CYP71B12 or CYP71B13 or CYP71B14 or CYP81D1 or BR6OX1 or CYP71A16 or CYP96A4 or LUT2 or CYP81F2 or CYP71B10 or CYP86A1

1152. zeta-carotene desaturase (ZDS1) / carotene 7,8-desaturase (R06961_c_Day)
   alpha-Zeacarotene Day → delta-Carotene Day  (cytosol Day)
   Genes: ZDS

1153. lycopene beta cyclase (LYC) (R06962_c_Day)
   delta-Carotene Day → alpha-Carotene Day  (cytosol Day)
   Genes: CYP78A8 or CYP86A4 or CYP77B1 or CYP71A18 or CYP71B28 or CYP71B29 or CYP78A5 or CYP71A12 or CYP71A13 or LYC or CYP90D1 or CYP71B16 or CYP71B17 or CYP71B19 or CYP71B21 or CYP71B22 or CYP71B23 or CYP71B3 or CYP71B24 or CYP71B25 or CYP71B4 or CYP71B26 or CYP71B34 or CYP71B35 or CYP71B36 or PAD3 or BR6OX2 or CYP71B38 or BT2 or CYP76G1 or CYP71B5 or CYP71B30P or CYP71B31 or CYP94D2 or DES-1-LIKE or CYP71A19 or CYP71A20 or CYP705A2 or CYP705A3 or CYP82C4 or FAH1 or ROT3 or CYP81H1 or CYP81D5 or CYP81D4 or CYP81D3 or CYP81D2 or CYP81D8 or CYP81F3 or CYP81F4 or CYP91A2 or CYP84A4 or CYP77A9 or CYP77A4 or CPD or CYP78A7 or CYP86B1 or CYP71A15 or CYP71A14 or CYP71B11 or CYP71B12 or CYP71B13 or CYP71B14 or CYP81D1 or BR6OX1 or CYP71A16 or CYP96A4 or LUT2 or CYP81F2 or CYP71B10 or CYP86A1

1154. LUT2 (LUTEIN DEFICIENT 2); lycopene epsilon cyclase (R07840_c_Day)
   delta-Carotene Day → epsilon-Carotene Day  (cytosol Day)
   Genes: LUT2

1155. terpene synthase/cyclase family protein (R05765_c_Day)
   Geranyl diphosphate Day → Pyrophosphate_c Day + (-)-alpha-Pinene Day  (cytosol Day)
   Genes: TPS02

1156. terpene synthase/cyclase family protein (R05766_c_Day)
   Geranyl diphosphate Day → Pyrophosphate_c Day + (-)-beta-Pinene Day  (cytosol Day)
   Genes: TPS02

1157. ATIPT6 (Arabidopsis thaliana isopentenyltransferase 6); adenylate dimethylallyltransferase  [SP:tr:Q9C6L1_ARATH] (R08051_c_Day)
   ATP_c Day + Dimethylallyl diphosphate Day → Isopentenyladenosine-5'-triphosphate Day + Pyrophosphate_c Day  (cytosol Day)
   Genes: IPT6 or IPT1 or IPT8 or IPT7 or IPT3 or IPT4 or IPT5

1158. CYP735A2 (cytochrome P450, family 735, subfamily A, polypeptide 2); oxygen binding  [SP:tr:Q9ZW95_ARATH] (R08053_c_Day)
   Isopentenyladenosine-5'-triphosphate Day + Oxygen_c Day + Reduced flavoprotein Day → H2O_c Day + Oxidized flavoprotein Day + trans-Zeatin riboside triphosphate Day  (cytosol Day)
   Genes: CYP735A2 or CYP735A1

1159. shikimate kinase family protein (R01737_c_Day)
   ATP_c Day + D-Gluconic acid Day → 6-Phospho-D-gluconate Day + ADP_c Day  (cytosol Day)
   Genes: AT2G16790

1160. homoserine kinase (HSK) (R01771_c_Day)
   ATP_c Day + L-Homoserine Day → ADP_c Day + O-Phospho-L-homoserine Day  (cytosol Day)
   Genes: HSK

1161. pfkB type carbohydrate kinase protein family (R01909_c_Day)
   ATP_c Day + Pyridoxine Day → ADP_c Day + Pyridoxine phosphate Day  (cytosol Day)
   Genes: SOS4

1162. hexokinase, putative (R01961_c_Day)
   ATP_c Day + D-Glucosamine Day → ADP_c Day + D-Glucosamine 6-phosphate Day  (cytosol Day)

1163. mevalonate kinase (R02245_c_Day)
   ATP_c Day + (R)-Mevalonate Day → ADP_c Day + (R)-5-Phosphomevalonate Day  (cytosol Day)
   Genes: MK

1164. GHMP kinase family protein (R03245_c_Day)
   ATP_c Day + (R)-5-Phosphomevalonate Day → ADP_c Day + (R)-5-Diphosphomevalonate Day  (cytosol Day)
   Genes: AT1G31910

1165. shikimate kinase, putative (R02412_c_Day)
   ATP_c Day + Shikimate Day → ADP_c Day + Shikimate 3-phosphate Day  (cytosol Day)
   Genes: SK1 or SK2

1166. pfkB type carbohydrate kinase protein family (R02493_c_Day)
   ATP_c Day + Pyridoxamine Day → ADP_c Day + Pyridoxamine phosphate Day  (cytosol Day)
   Genes: SOS4

1167. tRNA synthetase class I (W and Y) family protein (R02918_c_Day)
   ATP_c Day + L-Tyrosine Day + tRNA(Tyr)_c Day → AMP_c Day + L-Tyrosyl-tRNA(Tyr)_c Day + Pyrophosphate_c Day  (cytosol Day)
   Genes: AT2G33840 or EMB2768

1168. pyridoxal-5'-phosphate-dependent enzyme, beta family protein (R03132_c_Day)
   O-Acetyl-L-serine Day + Thiosulfate Day → Acetate_c Day + S-Sulfo-L-cysteine Day  (cytosol Day)
   Genes: AT1G55880 or OASB or MTO1 or CS26 or CYSD1 or OASA2 or CYSC1 or DES1

1169. pyridoxal-5'-phosphate-dependent enzyme, beta family protein (R03601_c_Day)
   O-Acetyl-L-serine Day + Selenide Day → Acetate_c Day + Selenocysteine Day  (cytosol Day)
   Genes: AT1G55880 or OASB or CS26 or CYSD1 or OASA2 or CYSC1 or DES1

1170. cystathionine gamma-synthase, chloroplast / O-succinylhomoserine (Thiol)-lyase (CGS) (R04944_c_Day)
   O-Phosphorylhomoserine Day + Selenocysteine Day → Orthophosphate_c Day + Selenocystathionine Day  (cytosol Day)
   Genes: MTO1

1171. cystathionine gamma-synthase, chloroplast / O-succinylhomoserine (Thiol)-lyase (CGS) (R04945_c_Day)
   O-Acetylhomoserine Day + Selenocysteine Day → Acetate_c Day + Selenocystathionine Day  (cytosol Day)
   Genes: MTO1

1172. cystathionine gamma-synthase, chloroplast / O-succinylhomoserine (Thiol)-lyase (CGS) (R04946_c_Day)
   O-Succinylhomoserine Day + Selenocysteine Day → Selenocystathionine Day + Succinate_c Day  (cytosol Day)
   Genes: MTO1

1173. steroid sulfotransferase, putative (R02435_c_Day)
   2-Aminoacrylate Day + 3'-Phosphoadenylyl sulfate Day → Adenosine 3',5'-bisphosphate Day + L-Cysteate Day  (cytosol Day)
   Genes: SOT12

1174. glutamate decarboxylase 2 (GAD 2) (R01682_c_Day)
   L-Cysteate Day → CO2_c Day + Taurine Day  (cytosol Day)

1175. gamma-glutamyltranspeptidase family protein (R01687_c_Day)
   Taurine Day + (5-L-Glutamyl)-peptide Day → 5-L-Glutamyl-taurine Day + Peptide Day  (cytosol Day)
   Genes: GGT1

1176. glutamine-tRNA ligase, putative / glutaminyl-tRNA synthetase, putative / GlnRS, putative (R03652N_c_Day)
   ATP_c Day + L-Glutamine_c Day + tRNA(Gln)_c Day → AMP_c Day + Glutaminyl-tRNA(Gln)_c Day + Pyrophosphate_c Day  (cytosol Day)
   Genes: OVA9

1177. NITRATE REDUCTASE 1 (Ex4_Day)
   ⇌ Nitrate_c Day  (cytosol Day)
   Genes: NIA1

1178. sulfate permease (See Genes/transporteres worksheet) (Ex12_Day)
   → Sulfate_c Day  (cytosol Day)
   Genes: SULTR1;3 or SULTR1;2

1179. malate oxidoreductase, putative (R00216_p_Day)
   NADP+ Day + (S)-Malate_p Day → CO2_p Day + NADPH Day + Pyruvate_p Day  (plastid Day)
   Genes: NAD-ME2

1180. ribulose bisphosphate carboxylase small chain 1A / RuBisCO small subunit 1A (RBCS-1A) (ATS1A) (R00024_p_Day)
   CO2_p Day + D-Ribulose 1,5-bisphosphate Day + H2O_p Day → 2 3-Phospho-D-glycerate_p Day  (plastid Day)
   Genes: rbcL or RBCS1A or RBCS3B or RBCS2B or RBCS1B

1181. phosphoglycerate kinase, putative (R01512_p_Day)
   3-Phospho-D-glycerate_p Day + ATP_p Day ⇌ 3-Phospho-D-glyceroyl phosphate Day + ADP_p Day  (plastid Day)
   Genes: AT1G56190 or PGK or PGK1

1182. glyceraldehyde 3-phosphate dehydrogenase A, chloroplast (GAPA) / NADP-dependent glyceraldehydephosphate dehydrogenase subunit A (R01061_p_Day)
   NAD+ Day + Orthophosphate_p Day + (2R)-2-Hydroxy-3-(phosphonooxy)-propanal_p Day ⇌ 3-Phospho-D-glyceroyl phosphate Day + H+_p Day + NADH Day  (plastid Day)
   Genes: GAPA-2 or GAPC2 or GAPCP-2 or GAPB or GAPCP-1 or GAPC1

1183. glyceraldehyde 3-phosphate dehydrogenase, chloroplast, putative / NADP-dependent glyceraldehydephosphate dehydrogenase, putative (R01063_p_Day)
   NADP+ Day + Orthophosphate_p Day + (2R)-2-Hydroxy-3-(phosphonooxy)-propanal_p Day ⇌ 3-Phospho-D-glyceroyl phosphate Day + H+_p Day + NADPH Day  (plastid Day)

1184. malate dehydrogenase [NAD], chloroplast (MDH) (R00342_p_Day)
   NAD+ Day + (S)-Malate_p Day ⇌ H+_p Day + NADH Day + Oxaloacetate_p Day  (plastid Day)
   Genes: c-NAD-MDH1 or mMDH1 or PMDH1 or mMDH2 or MDH or PMDH2 or c-NAD-MDH2 or c-NAD-MDH3 or AT5G58330

1185. malate dehydrogenase [NADP], chloroplast, putative (R00343_p_Day)
   NADP+ Day + (S)-Malate_p Day ⇌ H+_p Day + NADPH Day + Oxaloacetate_p Day  (plastid Day)

1186. ferredoxin--nitrite reductase, putative (R00790_p_Day)
   7 H+_p Day + Nitrite_p Day + 6 Reduced ferredoxin Day → 2 H2O_p Day + NH3_p Day + 6 Oxidized ferredoxin Day  (plastid Day)
   Genes: NIR1

1187. alpha-xylosidase, putative; located in endomembrane system (R00028_p_Day)
   H2O_p Day + Maltose_p Day → 2 alpha-D-Glucose_p Day  (plastid Day)
   Genes: AT3G45940 or AT5G11720 or RSW3

1188. RN03_p_Day
   Glucose Day ⇌ alpha-D-Glucose_p Day  (plastid Day)

1189. carbonic anhydrase 1, chloroplast / carbonate dehydratase 1 (CA1) (R00132N_p_Day)
   CO2_p Day + H2O_p Day → HCO3- Day + H+_p Day  (plastid Day)
   Genes: ACA5 or ACA7 or BCA3 or BCA6 or BCA4 or ACA2 or CA1 or ACA1 or ACA4 or ACA6 or ACA3 or CA2

1190. acetyl-CoA carboxylase 1 (ACC1) (R00742_p_Day)
   ATP_p Day + Acetyl-CoA Day + HCO3- Day → ADP_p Day + Malonyl-CoA Day + Orthophosphate_p Day  (plastid Day)
   Genes: ACC1 or CAC3

1191. pyruvate kinase, putative (R00200_p_Day)
   ADP_p Day + Phosphoenolpyruvate_p Day → ATP_p Day + Pyruvate_p Day  (plastid Day)
   Genes: PKp3 or AT3G04050 or AT3G25960 or AT3G49160 or AT3G52990 or AT3G55650 or AT3G55810 or AT4G26390 or AT5G08570 or PKP-BETA1 or AT5G56350 or AT5G63680

1192. pyruvate phosphate dikinase family protein (R00206_p_Day)
   ATP_p Day + Orthophosphate_p Day + Pyruvate_p Day → AMP Day + Phosphoenolpyruvate_p Day + Pyrophosphate_p Day  (plastid Day)
   Genes: PPDK

1193. enolase, putative (R00658_p_Day)
   2-Phospho-D-glycerate_p Day ⇌ H2O_p Day + Phosphoenolpyruvate_p Day  (plastid Day)
   Genes: ENO1 or LOS2

1194. fructose-1,6-bisphosphatase, putative / D-fructose-1,6-bisphosphate 1-phosphohydrolase, putative / FBPase, putative (R00762_p_Day)
   D-Fructose 1,6-bisphosphate Day + H2O_p Day → D-Fructose 6-phosphate Day + Orthophosphate_p Day  (plastid Day)
   Genes: FBP or HCEF1

1195. ornithine carbamoyltransferase, chloroplast / ornithine transcarbamylase / OTCase (OTC) (R01398_p_Day)
   Carbamoyl phosphate Day + L-Ornithine_p Day ⇌ L-Citrulline_p Day + Orthophosphate_p Day  (plastid Day)
   Genes: OTC

1196. glucan phosphorylase, putative (R02111_p_Day)
   Amylose Day + Orthophosphate_p Day → D-Glucose 1-phosphate Day  (plastid Day)
   Genes: PHS1 or PHS2

1197. glucose-1-phosphate adenylyltransferase, putative / ADP-glucose pyrophosphorylase, putative (APS2) (R00948_p_Day)
   ATP_p Day + D-Glucose 1-phosphate Day ⇌ ADP-glucose Day + Pyrophosphate_p Day  (plastid Day)
   Genes: APS2 or APL2 or APL3 or APL1 or ADG1

1198. starch synthase (R02421_p_Day)
   ADP-glucose Day → ADP_p Day + Amylose Day  (plastid Day)

1199. REner01_p_Day
   3 ADP_p Day + 2 H2O_p Day + 2 NADP+ Day + 3 Orthophosphate_p Day + 8 hv_p Day → 3 ATP_p Day + 2 H+_p Day + 2 NADPH Day + Oxygen_p Day  (plastid Day)

1200. glutamate-ammonia ligase (EC 6.3.1.2) precursor, chloroplast (clone lambdaAtgsl1) (pir||S18600); chloroplast and mitochondrial (R00253_p_Day)
   ATP_p Day + L-Glutamate_p Day + NH3_p Day → ADP_p Day + L-Glutamine_p Day + Orthophosphate_p Day  (plastid Day)
   Genes: GLN1;5 or GLN1.3 or GS2 or GSR 1

1201. glycerate kinase (R01514_p_Day)
   ATP_p Day + D-Glycerate_p Day ⇌ 3-Phospho-D-glycerate_p Day + ADP_p Day  (plastid Day)

1202. 2,3-biphosphoglycerate-independent phosphoglycerate mutase, putative / phosphoglyceromutase, putative (R01518_p_Day)
   2-Phospho-D-glycerate_p Day ⇌ 3-Phospho-D-glycerate_p Day  (plastid Day)
   Genes: iPGAM1 or iPGAM2 or AT3G50520

1203. glutamate synthase, chloroplast (GLU2) / ferredoxin-dependent glutamate synthase (Fd-GOGAT 2) (R00021_p_Day)
   2-Oxoglutarate_p Day + L-Glutamine_p Day + 2 Reduced ferredoxin Day → 2 L-Glutamate_p Day + 2 Oxidized ferredoxin Day  (plastid Day)
   Genes: GLU2 or GLU1

1204. alanine aminotransferase, putative (R00258_p_Day)
   2-Oxoglutarate_p Day + L-Alanine Day ⇌ L-Glutamate_p Day + Pyruvate_p Day  (plastid Day)
   Genes: AOAT2

1205. aspartate aminotransferase, chloroplast (transaminase A/Asp3) (R00355_p_Day)
   2-Oxoglutarate_p Day + L-Aspartate Day ⇌ L-Glutamate_p Day + Oxaloacetate_p Day  (plastid Day)
   Genes: ASP4 or ASP1 or ASP5 or ASP3 or ASP2

1206. pyruvate dehydrogenase E1 component alpha subunit, chloroplast (R00209_p_Day)
   CoA Day + NAD+ Day + Pyruvate_p Day → Acetyl-CoA Day + CO2_p Day + NADH Day  (plastid Day)
   Genes: EMB3003 or mtLPD1 or AT1G54220 or AT3G13930 or LPD1 or mtLPD2 or LTA3 or AT4G16155

1207. acetyl-CoA C-acyltransferase, putative / 3-ketoacyl-CoA thiolase, putative (R00238_p_Day)
   2 Acetyl-CoA Day ⇌ Acetoacetyl-CoA Day + CoA Day  (plastid Day)
   Genes: ACAT2

1208. 3-oxoacyl-[acyl-carrier-protein] synthase III, chloroplast / beta-ketoacyl-ACP synthase III / 3-ketoacyl-acyl carrier protein synthase III (KAS III) (R01624_p_Day)
   Acetyl-CoA Day ⇌ Acetyl-[acyl-carrier protein] Day + CoA Day  (plastid Day)
   Genes: KAS III or AT2G04540